Glycerolipid metabolism in Levilactobacillus senmaizukei DSM 21775 = NBRC 103853
Subsystem of Lactobacillus senmaizukei DSM 21775 = NBRC 103853 (Tjmoutinho/Lactobacillus), a genome-scale metabolic model of Levilactobacillus senmaizukei DSM 21775 = NBRC 103853. It holds 3 reactions and 9 genes.
The model file names no subsystems; reactions are grouped by the subsystem or pathway that their identifiers have in BiGG, VMH, KEGG or MetaCyc, so a group may be only a fragment of its pathway.

reaction | equation | compartment | EC | gene rule | PMID
ATP:glycerol 3-phosphotransferase | ATP + Glycerol ⇌ ADP + H+ + Glycerol-3-phosphate | cytosol | 2.7.1.30 | 1423803_._4_._peg_._241 or 1423803_._4_._peg_._917 | -
Glycerol:NAD+ oxidoreductase | NAD + Glycerol ⇌ NADH + H+ + D-Glyceraldehyde | cytosol | 1.1.1.-, 1.1.1.1, 1.1.1.21 | 1423803_._4_._peg_._1279 or 1423803_._4_._peg_._1968 or 1423803_._4_._peg_._2144 or 1423803_._4_._peg_._797 or 1423803_._4_._peg_._813 or 1423803_._4_._peg_._966 | -
propane-1,3-diol:NAD+ 1-oxidoreductase | NAD + 1,3-Propanediol ⇌ NADH + H+ + 3-Hydroxypropanal | cytosol | 1.1.1.202 | 1423803_._4_._peg_._825 or 1423803_._4_._peg_._825 | -

Genes: 1423803_._4_._peg_._241, 1423803_._4_._peg_._917, 1423803_._4_._peg_._1279, 1423803_._4_._peg_._1968, 1423803_._4_._peg_._2144, 1423803_._4_._peg_._797, 1423803_._4_._peg_._813, 1423803_._4_._peg_._966, 1423803_._4_._peg_._825